One subsystem of Sphingomonas_sp_MAG_02_testmultiplegenomes (TheMEMOLab/SalmonMicrobialGenomeAtlas_SMGA), a genome-scale metabolic model of an organism or community that the file does not name: 11 reactions and 9 genes.

1. acyl-carrier protein synthase, EC 2.7.8.7
   apoprotein + Coenzyme A -> acyl carrier protein + proton + adenosine 3,5-bismonophosphate(4-)  (cytosol)

2. 3-methyl-2-oxobutanoate hydroxymethyltransferase, EC 2.1.2.11
   3-methyl-2-oxobutanoate + Water + 5,10-Methylenetetrahydrofolate -> 2-Dehydropantoate + 5,6,7,8-Tetrahydrofolate  (cytosol)
   Genes: Sphingomonas_sp._MAG_02__testmultiplegenomes.RAST.CDS.2142 or Sphingomonas_sp._MAG_02__testmultiplegenomes.RAST.CDS.124

3. 2 dehydropantoate 2 reductase
   2-Dehydropantoate + proton + Nicotinamide adenine dinucleotide phosphate - reduced <-> Nicotinamide adenine dinucleotide phosphate + (R)-Pantoate  (cytosol)
   Genes: Sphingomonas_sp._MAG_02__testmultiplegenomes.RAST.CDS.1453

4. pantothenate synthase, EC 6.3.2.1
   beta-alanine + ATP + (R)-Pantoate -> AMP + proton + (R)-Pantothenate + Diphosphate  (cytosol)
   Genes: Sphingomonas_sp._MAG_02__testmultiplegenomes.RAST.CDS.2674

5. Pantothenate Kinase, EC 2.7.1.33
   ATP + (R)-Pantothenate -> D-4-Phosphopantothenate + ADP + proton  (cytosol)
   Genes: Sphingomonas_sp._MAG_02__testmultiplegenomes.RAST.CDS.2834

6. Phosphopantothenate-Cysteine Ligase, EC 6.3.2, 6.3.2.5
   D-4-Phosphopantothenate + ATP + L-cysteine -> N-((R)-4-Phosphopantothenoyl)-L-cysteine + AMP + proton + Diphosphate  (cytosol)
   Genes: Sphingomonas_sp._MAG_02__testmultiplegenomes.RAST.CDS.1695

7. Phosphopantothenoylcysteine Decarboxylase, EC 4.1.1.36
   N-((R)-4-Phosphopantothenoyl)-L-cysteine + proton -> Carbon dioxide + Pantetheine 4-phosphate  (cytosol)
   Genes: Sphingomonas_sp._MAG_02__testmultiplegenomes.RAST.CDS.1695

8. Phosphopantetheine Adenylyltransferase (Ec 2.7.7.3)
   ATP + proton + Pantetheine 4-phosphate -> Dephospho-CoA + Diphosphate  (cytosol)
   Genes: Sphingomonas_sp._MAG_02__testmultiplegenomes.RAST.CDS.2424

9. Dephospho Coenzyme A Kinase, EC 2.7.1.24
   ATP + Dephospho-CoA -> ADP + Coenzyme A + proton  (cytosol)
   Genes: Sphingomonas_sp._MAG_02__testmultiplegenomes.RAST.CDS.3369 or Sphingomonas_sp._MAG_02__testmultiplegenomes.RAST.CDS.70

10. ATP:Pantothenate 4-Phosphotransferase
   ATP + pantetheine <-> ADP + proton + Pantetheine 4-phosphate  (cytosol)
   Genes: Sphingomonas_sp._MAG_02__testmultiplegenomes.RAST.CDS.2834

11. (R)-4-Phosphopantothenate:L-Cysteine Ligase Ec:6.3.2.5
   D-4-Phosphopantothenate + CTP + L-cysteine -> N-((R)-4-Phosphopantothenoyl)-L-cysteine + CMP + proton + Diphosphate  (cytosol)
   Genes: Sphingomonas_sp._MAG_02__testmultiplegenomes.RAST.CDS.1695

Genes: Sphingomonas_sp._MAG_02__testmultiplegenomes.RAST.CDS.3369, Sphingomonas_sp._MAG_02__testmultiplegenomes.RAST.CDS.70, Sphingomonas_sp._MAG_02__testmultiplegenomes.RAST.CDS.1453, Sphingomonas_sp._MAG_02__testmultiplegenomes.RAST.CDS.2142, Sphingomonas_sp._MAG_02__testmultiplegenomes.RAST.CDS.124, Sphingomonas_sp._MAG_02__testmultiplegenomes.RAST.CDS.2674, Sphingomonas_sp._MAG_02__testmultiplegenomes.RAST.CDS.2834, Sphingomonas_sp._MAG_02__testmultiplegenomes.RAST.CDS.1695, Sphingomonas_sp._MAG_02__testmultiplegenomes.RAST.CDS.2424

Subsystem: CoA synthesis